blankName (saracardoso/Metabolic_Models): Tryptophan metabolism
Organism: Homo sapiens
14 reactions and 19 genes.

1. MAR03164, EC 4.2.1.17
   crotonyl-CoA + H2O -> (S)-3-hydroxybutyryl-CoA  (mitochondria)
   Genes: HADHA and EHHADH and ECHS1
   Evidence: PMID 1735445, 8012501, 8188243, 13295248

2. MAR03166, EC 1.1.1.35, 1.1.1.211
   (S)-3-hydroxybutyryl-CoA + NAD+ -> acetoacetyl-CoA + H+ + NADH  (mitochondria)
   Genes: HSD17B10 and HADHA and HADH
   Evidence: PMID 10231530, 10329704, 1651711, 1735445, 6773478, 7150615, 8188243, 8687463, 9553139, 8687463, 10231530

3. MAR03885, EC 2.3.1.9
   acetoacetyl-CoA + CoA <-> 2 acetyl-CoA  (mitochondria)
   Genes: ACAT1
   Evidence: PMID 10064897, 10806397, 1121274, 11330060, 15733928, 1679347, 16927236, 17236799, 1735445, 1979337, 3194209, 6131897, 6378901, 7911016, 8241273, 3709573

4. MAR04250
   2-amino-3-carboxymuconate semialdehyde -> H+ + H2O + quinolinate  (cytosol)

5. MAR08091, EC 4.1.1.28
   3-hydroxy-L-kynurenine + H+ -> 3-hydroxykynurenamine + CO2  (cytosol)
   Genes: DDC Closed in the default model.

6. MAR08092, EC 1.4.3.4
   3-hydroxykynurenamine + O2 -> 4,8-dihydroxyquinoline + H+ + H2O2 + NH3  (cytosol)
   Genes: MAOB or MAOA Closed in the default model.

7. MAR08563, EC 1.2.1.4, 1.2.1.5
   H2O + indole-3-acetaldehyde + NAD+ -> 2 H+ + indoleacetate + NADH  (mitochondria)
   Genes: ALDH2 or ALDH1B1 or ALDH7A1 Closed in the default model.

8. MAR08564, EC 2.6.1.7
   AKG + kynurenine -> 4-(2-aminophenyl)-2,4-dioxobutanoate + glutamate  (cytosol)
   Genes: AADAT or KYAT3 or KYAT1 Closed in the default model.

9. MAR08565
   4-(2-aminophenyl)-2,4-dioxobutanoate -> 4-hydroxy-2-quinolinecarboxylic acid + H2O  (cytosol) Closed in the default model.

10. MAR08566, EC 1.14.14.1
   H+ + melatonin + NADPH + O2 -> 6-hydroxymelatonin + H2O + NADP+  (cytosol)
   Genes: CYP1B1 or CYP1A1 or CYP1A2 or CYP2C19 Closed in the default model.

11. RE2426C (MAR03119), EC 3.4.21.59
   H2O + melatonin -> 6-hydroxymelatonin + 2 H+  (cytosol)
   Evidence: PMID 12044950 Closed in the default model.

12. RE2439C (MAR03120), EC 2.5.1.18
   4 H+ + 3 melatonin + 4 O2- -> 3 formyl-N-acetyl-5-methoxykynurenamine + 2 H2O  (cytosol)
   Evidence: PMID 12044950

13. RE2601C (MAR03168), EC 3.4.15.1
   H2O + melatonin -> H+ + melatonin radical  (cytosol)
   Evidence: PMID 12044950 Closed in the default model.

14. RE2746C (MAR03255)
   melatonin radical -> cyclic-3-hydroxymelatonin + H+  (cytosol)
   Evidence: PMID 12044950 Closed in the default model.

Genes: HADHA, EHHADH, ECHS1, HSD17B10, HADH, ACAT1, DDC, MAOB, MAOA, ALDH2, ALDH1B1, ALDH7A1, AADAT, KYAT3, KYAT1, CYP1B1, CYP1A1, CYP1A2, CYP2C19